One subsystem of NP_bin_67_pep (JianfengLiu1/Biohydrogen_GEMs_iMeta), a genome-scale metabolic model of an organism or community that the file does not name: 5 reactions and 1 gene.
The model file names no subsystems; reactions are grouped by the subsystem or pathway that their identifiers have in BiGG, VMH, KEGG or MetaCyc, so a group may be only a fragment of its pathway.

reaction | equation | compartment | EC | gene rule | PMID
Adenylate kinase (d form) | DAMP + DATP <-> 2 DADP | cytosol | - | NP_bin_67_GM001115 | -
ADPglucose diphosphatase | ADPglucose + H2O -> AMP + D-Glucose 1-phosphate + 2 H+ | cytosol | 3.6.1.13, 3.6.1.21, 3.6.1.9 | - | -
Adenylate kinase | CMP + CTP <-> 2 CDP | cytosol | - | - | -
Adenylate kinase | CTP + DCMP <-> CDP + DCDP | cytosol | - | - | -
Sulfate adenylyltransferase | ATP + H+ + Sulfate -> Adenosine 5'-phosphosulfate + Diphosphate | cytosol | 2.7.7.4 | - | -

Subsystem: Nucleotides